Halomonas_elongata_ModelV4 (EnuhBlaise/Halomonas-elongata-Genome-Scale-Model): Cell Envelope Biosynthesis
Organism: Halomonas elongata
114 reactions and 51 genes.
The model file names no subsystems; reactions are grouped by the subsystem or pathway that their identifiers have in BiGG, VMH, KEGG or MetaCyc, so a group may be only a fragment of its pathway.

- Acetoacetyl-ACP + H+ + NADPH ⇌ (3R)-3-Hydroxyacyl-[acyl-carrier protein] + NADP+ in the cytosol. 3-oxoacyl-[acyl-carrier-protein] reductase (n-C4:0) (EC 1.1.1.100), encoded by fig_6666666_879901_peg_1496 or fig_6666666_879901_peg_1976 or fig_6666666_879901_peg_3264 or fig_6666666_879901_peg_3955.
- (3R)-3-Hydroxyacyl-[acyl-carrier protein] → But-2-enoyl-[acyl-carrier protein] + H2O in the cytosol. 3-hydroxyacyl-[acyl-carrier-protein] dehydratase (n-C4:0) (EC 4.2.1.58), encoded by fig_6666666_879901_peg_1740 or fig_6666666_879901_peg_602.
- But-2-enoyl-[acyl-carrier protein] + H+ + NADH → Butyryl-ACP (n-C4:0ACP) + NAD+ in the cytosol. Enoyl-[acyl-carrier-protein] reductase (NADH) (n-C4:0) (EC 2.3.1.-), encoded by fig_6666666_879901_peg_2519.
- Butyryl-ACP (n-C4:0ACP) + H+ + Malonyl-[acyl-carrier protein] → 3-Oxohexanoyl-[acyl-carrier protein] + Acyl carrier protein + CO2 in the cytosol. 3-oxoacyl-[acyl-carrier-protein] synthase (n-C6:0) (EC 2.3.1.86), encoded by fig_6666666_879901_peg_1847 or fig_6666666_879901_peg_1979 or fig_6666666_879901_peg_603 or fig_6666666_879901_peg_897.
- 3-Oxohexanoyl-[acyl-carrier protein] + H+ + NADPH ⇌ (R)-3-Hydroxyhexanoyl-[acyl-carrier protein] + NADP+ in the cytosol. 3-oxoacyl-[acyl-carrier-protein] reductase (n-C6:0) (EC 2.3.1.86), encoded by fig_6666666_879901_peg_1496 or fig_6666666_879901_peg_1976 or fig_6666666_879901_peg_3264 or fig_6666666_879901_peg_3955.
- (R)-3-Hydroxyhexanoyl-[acyl-carrier protein] → H2O + Trans-Hex-2-enoyl-[acyl-carrier protein] in the cytosol. 3-hydroxyacyl-[acyl-carrier-protein] dehydratase (n-C6:0) (EC 4.2.1.59), encoded by fig_6666666_879901_peg_1740 or fig_6666666_879901_peg_602.
- H+ + NADH + Trans-Hex-2-enoyl-[acyl-carrier protein] → Hexanoyl-ACP (n-C6:0ACP) + NAD+ in the cytosol. Enoyl-[acyl-carrier-protein] reductase (NADH) (n-C6:0) (EC 2.3.1.-), encoded by fig_6666666_879901_peg_2519.
- H+ + Hexanoyl-ACP (n-C6:0ACP) + Malonyl-[acyl-carrier protein] → 3-Oxooctanoyl-[acyl-carrier protein] + Acyl carrier protein + CO2 in the cytosol. 3-oxoacyl-[acyl-carrier-protein] synthase (n-C8:0) (EC 2.3.1.86), encoded by fig_6666666_879901_peg_1847 or fig_6666666_879901_peg_1979 or fig_6666666_879901_peg_603 or fig_6666666_879901_peg_897.
- 3-Oxooctanoyl-[acyl-carrier protein] + H+ + NADPH ⇌ (R)-3-Hydroxyoctanoyl-[acyl-carrier protein] + NADP+ in the cytosol. 3-oxoacyl-[acyl-carrier-protein] reductase (n-C8:0) (EC 2.3.1.86), encoded by fig_6666666_879901_peg_1496 or fig_6666666_879901_peg_1976 or fig_6666666_879901_peg_3264 or fig_6666666_879901_peg_3955.
- (R)-3-Hydroxyoctanoyl-[acyl-carrier protein] → H2O + Trans-Oct-2-enoyl-[acyl-carrier protein] in the cytosol. 3-hydroxyacyl-[acyl-carrier-protein] dehydratase (n-C8:0) (EC 4.2.1.59), encoded by fig_6666666_879901_peg_1740 or fig_6666666_879901_peg_602.
- H+ + NADH + Trans-Oct-2-enoyl-[acyl-carrier protein] → NAD+ + Octanoyl-ACP (n-C8:0ACP) in the cytosol. Enoyl-[acyl-carrier-protein] reductase (NADH) (n-C8:0) (EC 2.3.1.-), encoded by fig_6666666_879901_peg_2519.
- H+ + Malonyl-[acyl-carrier protein] + Octanoyl-ACP (n-C8:0ACP) → 3-Oxodecanoyl-[acyl-carrier protein] + Acyl carrier protein + CO2 in the cytosol. 3-oxoacyl-[acyl-carrier-protein] synthase (n-C10:0) (EC 2.3.1.86), encoded by fig_6666666_879901_peg_1847 or fig_6666666_879901_peg_1979 or fig_6666666_879901_peg_603 or fig_6666666_879901_peg_897.
- 3-Oxodecanoyl-[acyl-carrier protein] + H+ + NADPH ⇌ (R)-3-Hydroxydecanoyl-[acyl-carrier protein] + NADP+ in the cytosol. 3-oxoacyl-[acyl-carrier-protein] reductase (n-C10:0) (EC 2.3.1.86), encoded by fig_6666666_879901_peg_1496 or fig_6666666_879901_peg_1976 or fig_6666666_879901_peg_3264 or fig_6666666_879901_peg_3955.
- (R)-3-Hydroxydecanoyl-[acyl-carrier protein] → H2O + Trans-Dec-2-enoyl-[acyl-carrier protein] in the cytosol. 3-hydroxyacyl-[acyl-carrier-protein] dehydratase (n-C10:0) (EC 4.2.1.59), encoded by fig_6666666_879901_peg_1740 or fig_6666666_879901_peg_602.
- H+ + NADH + Trans-Dec-2-enoyl-[acyl-carrier protein] → Decanoyl-ACP (n-C10:0ACP) + NAD+ in the cytosol. Enoyl-[acyl-carrier-protein] reductase (NADH) (n-C10:0) (EC 2.3.1.-), encoded by fig_6666666_879901_peg_2519.
- Decanoyl-ACP (n-C10:0ACP) + H+ + Malonyl-[acyl-carrier protein] → 3-Oxododecanoyl-[acyl-carrier protein] + Acyl carrier protein + CO2 in the cytosol. 3-oxoacyl-[acyl-carrier-protein] synthase (n-C12:0) (EC 2.3.1.86), encoded by fig_6666666_879901_peg_1847 or fig_6666666_879901_peg_1979 or fig_6666666_879901_peg_603 or fig_6666666_879901_peg_897.
- 3-Oxododecanoyl-[acyl-carrier protein] + H+ + NADPH ⇌ (R)-3-Hydroxydodecanoyl-[acyl-carrier protein] + NADP+ in the cytosol. 3-oxoacyl-[acyl-carrier-protein] reductase (n-C12:0) (EC 2.3.1.86), encoded by fig_6666666_879901_peg_1496 or fig_6666666_879901_peg_1976 or fig_6666666_879901_peg_3264 or fig_6666666_879901_peg_3955.
- (R)-3-Hydroxydodecanoyl-[acyl-carrier protein] → H2O + Trans-Dodec-2-enoyl-[acyl-carrier protein] in the cytosol. 3-hydroxyacyl-[acyl-carrier-protein] dehydratase (n-C12:0) (EC 4.2.1.59), encoded by fig_6666666_879901_peg_1740 or fig_6666666_879901_peg_602.
- H+ + NADH + Trans-Dodec-2-enoyl-[acyl-carrier protein] → Dodecanoyl-ACP (n-C12:0ACP) + NAD+ in the cytosol. Enoyl-[acyl-carrier-protein] reductase (NADH) (n-C12:0) (EC 2.3.1.-), encoded by fig_6666666_879901_peg_2519.
- Dodecanoyl-ACP (n-C12:0ACP) + H+ + Malonyl-[acyl-carrier protein] → 3-Oxotetradecanoyl-[acyl-carrier protein] + Acyl carrier protein + CO2 in the cytosol. 3-oxoacyl-[acyl-carrier-protein] synthase (n-C14:0) (EC 2.3.1.86), encoded by fig_6666666_879901_peg_1847 or fig_6666666_879901_peg_1979 or fig_6666666_879901_peg_603 or fig_6666666_879901_peg_897.
- 3-Oxotetradecanoyl-[acyl-carrier protein] + H+ + NADPH ⇌ (R)-3-Hydroxytetradecanoyl-[acyl-carrier protein] + NADP+ in the cytosol. 3-oxoacyl-[acyl-carrier-protein] reductase (n-C14:0) (EC 2.3.1.86), encoded by fig_6666666_879901_peg_1496 or fig_6666666_879901_peg_1976 or fig_6666666_879901_peg_3264 or fig_6666666_879901_peg_3955.
- (R)-3-Hydroxytetradecanoyl-[acyl-carrier protein] → H2O + Trans-Tetradec-2-enoyl-[acyl-carrier protein] in the cytosol. 3-hydroxyacyl-[acyl-carrier-protein] dehydratase (n-C14:0) (EC 4.2.1.59), encoded by fig_6666666_879901_peg_1740 or fig_6666666_879901_peg_602.
- H+ + NADH + Trans-Tetradec-2-enoyl-[acyl-carrier protein] → Myristoyl-ACP (n-C14:0ACP) + NAD+ in the cytosol. Enoyl-[acyl-carrier-protein] reductase (NADH) (n-C14:0) (EC 2.3.1.-), encoded by fig_6666666_879901_peg_2519.
- H+ + Malonyl-[acyl-carrier protein] + Myristoyl-ACP (n-C14:0ACP) → 3-Oxohexadecanoyl-[acyl-carrier protein] + Acyl carrier protein + CO2 in the cytosol. 3-oxoacyl-[acyl-carrier-protein] synthase (n-C16:0) (EC 2.3.1.86), encoded by fig_6666666_879901_peg_1847 or fig_6666666_879901_peg_1979 or fig_6666666_879901_peg_603 or fig_6666666_879901_peg_897.
- 3-Oxohexadecanoyl-[acyl-carrier protein] + H+ + NADPH ⇌ R-3-hydroxypalmitoyl-[acyl-carrier protein] + NADP+ in the cytosol. 3-oxoacyl-[acyl-carrier-protein] reductase (n-C16:0) (EC 2.3.1.86), encoded by fig_6666666_879901_peg_1496 or fig_6666666_879901_peg_1976 or fig_6666666_879901_peg_3264 or fig_6666666_879901_peg_3955.
- R-3-hydroxypalmitoyl-[acyl-carrier protein] → H2O + Trans-Hexadec-2-enoyl-[acyl-carrier protein] in the cytosol. 3-hydroxyacyl-[acyl-carrier-protein] dehydratase (n-C16:0) (EC 4.2.1.59), encoded by fig_6666666_879901_peg_1740 or fig_6666666_879901_peg_602.
- H+ + NADH + Trans-Hexadec-2-enoyl-[acyl-carrier protein] → NAD+ + Palmitoyl-ACP (n-C16:0ACP) in the cytosol. Enoyl-[acyl-carrier-protein] reductase (NADH) (n-C16:0) (EC 1.3.1.9), encoded by fig_6666666_879901_peg_2519.
- H+ + Malonyl-[acyl-carrier protein] + Palmitoyl-ACP (n-C16:0ACP) → 3-Oxooctadecanoyl-[acyl-carrier protein] + Acyl carrier protein + CO2 in the cytosol. 3-oxoacyl-[acyl-carrier-protein] synthase (n-C18:0) (EC 2.3.1.41), encoded by fig_6666666_879901_peg_1847 or fig_6666666_879901_peg_1979 or fig_6666666_879901_peg_603 or fig_6666666_879901_peg_897.
- 3-Oxooctadecanoyl-[acyl-carrier protein] + H+ + NADPH ⇌ (R)-3-Hydroxyoctadecanoyl-[acyl-carrier protein] + NADP+ in the cytosol. 3-oxoacyl-[acyl-carrier-protein] reductase (n-C18:0) (EC 1.1.1.100), encoded by fig_6666666_879901_peg_1496 or fig_6666666_879901_peg_1976 or fig_6666666_879901_peg_3264 or fig_6666666_879901_peg_3955.
- (R)-3-Hydroxyoctadecanoyl-[acyl-carrier protein] → H2O + Trans-octadec-2-enoyl-[acyl-carrier protein] in the cytosol. 3-hydroxyacyl-[acyl-carrier-protein] dehydratase (n-C18:0) (EC 4.2.1.61), encoded by fig_6666666_879901_peg_1740 or fig_6666666_879901_peg_602.
- H+ + NADH + Trans-octadec-2-enoyl-[acyl-carrier protein] → NAD+ + Octadecanoyl-ACP (n-C18:0ACP) in the cytosol. Enoyl-[acyl-carrier-protein] reductase (NADH) (n-C18:0) (EC 1.3.1.9), encoded by fig_6666666_879901_peg_2519.
- Acyl carrier protein + ATP + Tetradecanoate (n-C14:0) → AMP + Myristoyl-ACP (n-C14:0ACP) + Diphosphate in the cytosol. Acyl-[acyl-carrier-protein] synthetase (n-C14:0) (EC 6.2.1.20), encoded by fig_6666666_879901_peg_1505 or fig_6666666_879901_peg_1977.
- H2O + Myristoyl-ACP (n-C14:0ACP) → Acyl carrier protein + H+ + Tetradecanoate (n-C14:0) in the cytosol. Fatty-acyl-ACP hydrolase (EC 3.1.2.14), encoded by fig_6666666_879901_peg_236.
- Acyl carrier protein + ATP + Tetradecenoate (n-C14:1) → AMP + Diphosphate + Cis-tetradec-7-enoyl-[acyl-carrier protein] (n-C14:1) in the cytosol. Acyl-[acyl-carrier-protein] synthetase  (n-C14:1) (EC 6.2.1.20), encoded by fig_6666666_879901_peg_1505 or fig_6666666_879901_peg_1977.
- H+ + Malonyl-[acyl-carrier protein] + Cis-tetradec-7-enoyl-[acyl-carrier protein] (n-C14:1) → 3-oxo-cis-palm-9-eoyl-[acyl-carrier protein] + Acyl carrier protein + CO2 in the cytosol. 3-oxoacyl-[acyl-carrier-protein] synthase (n-C16:1) (EC 2.3.1.41), encoded by fig_6666666_879901_peg_1847 or fig_6666666_879901_peg_603 or fig_6666666_879901_peg_897.
- 3-oxo-cis-palm-9-eoyl-[acyl-carrier protein] + H+ + NADPH → (R)-3-hydroxy-cis-palm-9-eoyl-[acyl-carrier protein] + NADP+ in the cytosol. 3-oxoacyl-[acyl-carrier-protein] reductase (n-C16:1) (EC 1.1.1.100), encoded by fig_6666666_879901_peg_1496 or fig_6666666_879901_peg_1976 or fig_6666666_879901_peg_3264 or fig_6666666_879901_peg_3955.
- (R)-3-hydroxy-cis-palm-9-eoyl-[acyl-carrier protein] → H2O + Trans-3-cis-9-palmitoleoyl-[acyl-carrier protein] in the cytosol. 3-hydroxyacyl-[acyl-carrier-protein] dehydratase (n-C16:1) (EC 4.2.1.61), encoded by fig_6666666_879901_peg_1740 or fig_6666666_879901_peg_602.
- H+ + NADH + Trans-3-cis-9-palmitoleoyl-[acyl-carrier protein] → Cis-hexadec-9-enoyl-[acyl-carrier protein] (n-C16:1) + NAD+ in the cytosol. Enoyl-[acyl-carrier-protein] reductase (NADH) (n-C16:1) (EC 1.3.1.9), encoded by fig_6666666_879901_peg_2519.
- H+ + Cis-hexadec-9-enoyl-[acyl-carrier protein] (n-C16:1) + Malonyl-[acyl-carrier protein] → 3-oxo-cis-vacc-11-enoyl-[acyl-carrier protein] + Acyl carrier protein + CO2 in the cytosol. 3-oxoacyl-[acyl-carrier-protein] synthase (n-C18:1) (EC 2.3.1.179), encoded by fig_6666666_879901_peg_1847 or fig_6666666_879901_peg_1979 or fig_6666666_879901_peg_603 or fig_6666666_879901_peg_897.
- 3-oxo-cis-vacc-11-enoyl-[acyl-carrier protein] + H+ + NADPH → (R)-3-hydroxy-cis-vacc-11-enoyl-[acyl-carrier protein] + NADP+ in the cytosol. 3-oxoacyl-[acyl-carrier-protein] reductase (n-C18:1) (EC 1.1.1.100), encoded by fig_6666666_879901_peg_1496 or fig_6666666_879901_peg_1976 or fig_6666666_879901_peg_3264 or fig_6666666_879901_peg_3955.
- (R)-3-hydroxy-cis-vacc-11-enoyl-[acyl-carrier protein] → H2O + Trans-3-cis-11-vacceoyl-[acyl-carrier protein] in the cytosol. 3-hydroxyacyl-[acyl-carrier-protein] dehydratase (n-C18:1) (EC 4.2.1.61), encoded by fig_6666666_879901_peg_1740 or fig_6666666_879901_peg_602.
- H+ + NADH + Trans-3-cis-11-vacceoyl-[acyl-carrier protein] → NAD+ + Cis-octadec-11-enoyl-[acyl-carrier protein] (n-C18:1) in the cytosol. Enoyl-[acyl-carrier-protein] reductase (NADH) (n-C18:1) (EC 1.3.1.9), encoded by fig_6666666_879901_peg_2519.
- Acyl carrier protein + ATP + Hexadecanoate (n-C16:0) → AMP + Palmitoyl-ACP (n-C16:0ACP) + Diphosphate in the cytosol. Acyl-[acyl-carrier-protein] synthetase  (n-C16:0) (EC 6.2.1.20), encoded by fig_6666666_879901_peg_1505 or fig_6666666_879901_peg_1977.
- H2O + Palmitoyl-ACP (n-C16:0ACP) → Acyl carrier protein + H+ + Hexadecanoate (n-C16:0) in the cytosol. Fatty-acyl-ACP hydrolase (EC 3.1.2.14), encoded by fig_6666666_879901_peg_236.
- Acyl carrier protein + ATP + Hexadecenoate (n-C16:1) → AMP + Cis-hexadec-9-enoyl-[acyl-carrier protein] (n-C16:1) + Diphosphate in the cytosol. Acyl-[acyl-carrier-protein] synthetase  (n-C16:1), encoded by fig_6666666_879901_peg_1505 or fig_6666666_879901_peg_1977.
- H2O + Cis-hexadec-9-enoyl-[acyl-carrier protein] (n-C16:1) → Acyl carrier protein + H+ + Hexadecenoate (n-C16:1) in the cytosol. Fatty-acyl-ACP hydrolase (EC 3.1.2.14), encoded by fig_6666666_879901_peg_236.
- Acyl carrier protein + ATP + Octadecenoate (n-C18:1) → AMP + Cis-octadec-11-enoyl-[acyl-carrier protein] (n-C18:1) + Diphosphate in the cytosol. Acyl-[acyl-carrier-protein] synthetase  (n-C18:1), encoded by fig_6666666_879901_peg_1505 or fig_6666666_879901_peg_1977.
- Acyl carrier protein + ATP + Octadecanoate (n-C18:0) → AMP + Octadecanoyl-ACP (n-C18:0ACP) + Diphosphate in the cytosol. Acyl-[acyl-carrier-protein] synthetase  (n-C18:0) (EC 6.2.1.20), encoded by fig_6666666_879901_peg_1505 or fig_6666666_879901_peg_1977.
- Acyl carrier protein + ATP + Dodecanoate (n-C12:0) → AMP + Dodecanoyl-ACP (n-C12:0ACP) + Diphosphate in the cytosol. Acyl-[acyl-carrier-protein] synthetase  (n-C12:0) (EC 6.2.1.), encoded by fig_6666666_879901_peg_1505 or fig_6666666_879901_peg_1977.
- Dodecanoyl-ACP (n-C12:0ACP) + H2O → Acyl carrier protein + Dodecanoate (n-C12:0) + H+ in the cytosol. Fatty-acyl-ACP hydrolase (EC 3.1.2.21), encoded by fig_6666666_879901_peg_236.
- Acyl carrier protein + ATP + Decanoate (n-C10:0) → AMP + Decanoyl-ACP (n-C10:0ACP) + Diphosphate in the cytosol. Acyl-[acyl-carrier-protein] synthetase  (n-C10:0) (EC 6.2.1.20), encoded by fig_6666666_879901_peg_1505 or fig_6666666_879901_peg_1977.
- Decanoyl-ACP (n-C10:0ACP) + H2O → Acyl carrier protein + Decanoate (n-C10:0) + H+ in the cytosol. Fatty-acyl-ACP hydrolase (EC 3.1.2.21), encoded by fig_6666666_879901_peg_236.
- Acyl carrier protein + ATP + Octanoate (n-C8:0) → AMP + Octanoyl-ACP (n-C8:0ACP) + Diphosphate in the cytosol. Acyl-[acyl-carrier-protein] synthetase  (n-C8:0) (EC 6.2.1.), encoded by fig_6666666_879901_peg_1505 or fig_6666666_879901_peg_1977.
- H2O + Octanoyl-ACP (n-C8:0ACP) → Acyl carrier protein + H+ + Octanoate (n-C8:0) in the cytosol. Fatty-acyl-ACP hydrolase (EC 3.1.2.21), encoded by fig_6666666_879901_peg_236.
- H2O + Cis-tetradec-7-enoyl-[acyl-carrier protein] (n-C14:1) → Acyl carrier protein + H+ + Tetradecenoate (n-C14:1) in the cytosol. Fatty-acyl-ACP hydrolase (EC 3.1.2.14), encoded by fig_6666666_879901_peg_236.
- Trans-Dec-2-enoyl-[acyl-carrier protein] ⇌ Cis-dec-3-enoyl-[acyl-carrier protein] (n-C10:1) in the cytosol. Trans-2-decenoyl-ACP isomerase, encoded by fig_6666666_879901_peg_602.
- Cis-dec-3-enoyl-[acyl-carrier protein] (n-C10:1) + H+ + Malonyl-[acyl-carrier protein] → 3-oxo-cis-dodec-5-enoyl-[acyl-carrier protein] + Acyl carrier protein + CO2 in the cytosol. 3-oxoacyl-[acyl-carrier-protein] synthase (n-C12:1) (EC 2.3.1.41), encoded by fig_6666666_879901_peg_1847 or fig_6666666_879901_peg_603 or fig_6666666_879901_peg_897.
- 3-oxo-cis-dodec-5-enoyl-[acyl-carrier protein] + H+ + NADPH → (R)-3-hydroxy-cis-dodec-5-enoyl-[acyl-carrier protein] + NADP+ in the cytosol. 3-oxoacyl-[acyl-carrier-protein] reductase (n-C12:1) (EC 1.1.1.100), encoded by fig_6666666_879901_peg_1496 or fig_6666666_879901_peg_1976 or fig_6666666_879901_peg_3264 or fig_6666666_879901_peg_3955.
- (R)-3-hydroxy-cis-dodec-5-enoyl-[acyl-carrier protein] → H2O + Trans-3-cis-5-dodecenoyl-[acyl-carrier protein] in the cytosol. 3-hydroxyacyl-[acyl-carrier-protein] dehydratase (n-C12:1) (EC 4.2.1.61), encoded by fig_6666666_879901_peg_1740 or fig_6666666_879901_peg_602.
- H+ + NADH + Trans-3-cis-5-dodecenoyl-[acyl-carrier protein] → Cis-dodec-5-enoyl-[acyl-carrier protein] (n-C12:1) + NAD+ in the cytosol. Enoyl-[acyl-carrier-protein] reductase (NADH) (n-C12:1) (EC 1.3.1.9), encoded by fig_6666666_879901_peg_2519.
- Cis-dodec-5-enoyl-[acyl-carrier protein] (n-C12:1) + H+ + Malonyl-[acyl-carrier protein] → 3-oxo-cis-myristol-7-eoyl-[acyl-carrier protein] + Acyl carrier protein + CO2 in the cytosol. 3-oxoacyl-[acyl-carrier-protein] synthase (n-C14:1) (EC 2.3.1.41), encoded by fig_6666666_879901_peg_1847 or fig_6666666_879901_peg_603 or fig_6666666_879901_peg_897.
- 3-oxo-cis-myristol-7-eoyl-[acyl-carrier protein] + H+ + NADPH → (R)-3-hydroxy-cis-myristol-7-eoyl-[acyl-carrier protein] + NADP+ in the cytosol. 3-oxoacyl-[acyl-carrier-protein] reductase (n-C14:1) (EC 1.1.1.100), encoded by fig_6666666_879901_peg_1496 or fig_6666666_879901_peg_1976 or fig_6666666_879901_peg_3264 or fig_6666666_879901_peg_3955.
- (R)-3-hydroxy-cis-myristol-7-eoyl-[acyl-carrier protein] → H2O + Trans-3-cis-7-myristoleoyl-[acyl-carrier protein] in the cytosol. 3-hydroxyacyl-[acyl-carrier-protein] dehydratase (n-C14:1) (EC 4.2.1.61), encoded by fig_6666666_879901_peg_1740 or fig_6666666_879901_peg_602.
- H+ + NADH + Trans-3-cis-7-myristoleoyl-[acyl-carrier protein] → NAD+ + Cis-tetradec-7-enoyl-[acyl-carrier protein] (n-C14:1) in the cytosol. Enoyl-[acyl-carrier-protein] reductase (NADH) (n-C14:1) (EC 1.3.1.9), encoded by fig_6666666_879901_peg_2519.
- 2 D-Alanine + ATP ⇌ ADP + D-Alanyl-D-alanine + H+ + Phosphate in the cytosol. D-alanine-D-alanine ligase (reversible) (EC 6.3.2.4), encoded by fig_6666666_879901_peg_3626.
- D-Alanyl-D-alanine + ATP + UDP-N-acetylmuramoyl-L-alanyl-D-gamma-glutamyl-meso-2,6-diaminopimelate → ADP + H+ + Phosphate + UDP-N-acetylmuramoyl-L-alanyl-D-glutamyl-meso-2,6-diaminopimeloyl-D-alanyl-D-alanine in the cytosol. UDP-N-acetylmuramoyl-L-alanyl-D-glutamyl-meso-2,6-diaminopimeloyl-D-alanyl-D-alanine synthetase (EC 6.3.2.10), encoded by fig_6666666_879901_peg_3632.
- Undecaprenyl phosphate + UDP-N-acetylmuramoyl-L-alanyl-D-glutamyl-meso-2,6-diaminopimeloyl-D-alanyl-D-alanine → Undecaprenyl-diphospho-N-acetylmuramoyl-L-alanyl-D-glutamyl-meso-2,6-diaminopimeloyl-D-alanyl-D-alanine + UMP in the cytosol. Phospho-N-acetylmuramoyl-pentapeptide-transferase (meso-2,6-diaminopimelate) (EC 2.7.8.13), encoded by fig_6666666_879901_peg_3631.
- UDP-N-acetyl-D-glucosamine + Undecaprenyl-diphospho-N-acetylmuramoyl-L-alanyl-D-glutamyl-meso-2,6-diaminopimeloyl-D-alanyl-D-alanine → H+ + Undecaprenyl-diphospho-N-acetylmuramoyl-(N-acetylglucosamine)-L-ala-D-glu-meso-2,6-diaminopimeloyl-D-ala-D-ala + UDP in the cytosol. UDP-N-acetylglucosamine-N-acetylmuramyl-(pentapeptide)pyrophosphoryl-undecaprenol N-acetylglucosamine transferase (EC 2.4.1.227), encoded by fig_6666666_879901_peg_3628.
- ATP [cytosol] + CoA [cytosol] + Decanoate (n-C10:0) [periplasm] + H+ [periplasm] → AMP [cytosol] + Decanoyl-CoA (n-C10:0CoA) [cytosol] + H+ [cytosol] + Diphosphate [cytosol]. Fatty-acid-CoA ligase (decanoate transport via vectoral Co-A coupling), encoded by fig_6666666_879901_peg_1828 or fig_6666666_879901_peg_1849 or fig_6666666_879901_peg_405.
- Decanoyl-CoA (n-C10:0CoA) + H2O → CoA + Decanoate (n-C10:0) + H+ in the cytosol. Fatty-acid-CoA thioesterase (decanoate) (EC 3.1.2.2), encoded by fig_6666666_879901_peg_2524.
- ATP [cytosol] + CoA [cytosol] + Dodecanoate (n-C12:0) [periplasm] + H+ [periplasm] → AMP [cytosol] + Dodecanoyl-CoA (n-C12:0CoA) [cytosol] + H+ [cytosol] + Diphosphate [cytosol]. Fatty-acid-CoA ligase (dodecanoate transport via vectoral Co-A coupling), encoded by fig_6666666_879901_peg_1828 or fig_6666666_879901_peg_1849 or fig_6666666_879901_peg_405.
- Dodecanoyl-CoA (n-C12:0CoA) + H2O → CoA + Dodecanoate (n-C12:0) + H+ in the cytosol. Fatty-acid-CoA thioesterase (dodecanoate) (EC 3.1.2.2), encoded by fig_6666666_879901_peg_2524.
- ATP [cytosol] + CoA [cytosol] + H+ [periplasm] + Tetradecanoate (n-C14:0) [periplasm] → AMP [cytosol] + H+ [cytosol] + Diphosphate [cytosol] + Tetradecanoyl-CoA (n-C14:0CoA) [cytosol]. Fatty-acid-CoA ligase (tetradecanoate transport via vectoral Co-A coupling), encoded by fig_6666666_879901_peg_1828 or fig_6666666_879901_peg_1849 or fig_6666666_879901_peg_405.
- H2O + Tetradecanoyl-CoA (n-C14:0CoA) → CoA + H+ + Tetradecanoate (n-C14:0) in the cytosol. Fatty-acid-CoA thioesterase (tetradecanoate) (EC 3.1.2.2), encoded by fig_6666666_879901_peg_2524 or fig_6666666_879901_peg_3310.
- ATP [cytosol] + CoA [cytosol] + H+ [periplasm] + Tetradecenoate (n-C14:1) [periplasm] → AMP [cytosol] + H+ [cytosol] + Diphosphate [cytosol] + Tetradecenoyl-CoA (n-C14:1CoA) [cytosol]. Fatty-acid-CoA ligase (tetradecenoate transport via vectoral Co-A coupling), encoded by fig_6666666_879901_peg_405.
- H2O + Tetradecenoyl-CoA (n-C14:1CoA) → CoA + H+ + Tetradecenoate (n-C14:1) in the cytosol. Fatty-acid-CoA thioesterase (tetradecenoate), encoded by fig_6666666_879901_peg_2524.
- ATP [cytosol] + CoA [cytosol] + H+ [periplasm] + Hexadecanoate (n-C16:0) [periplasm] → AMP [cytosol] + H+ [cytosol] + Palmitoyl-CoA (n-C16:0CoA) [cytosol] + Diphosphate [cytosol]. Fatty-acid-CoA ligase (hexadecanoate transport via vectoral Co-A coupling), encoded by fig_6666666_879901_peg_1828 or fig_6666666_879901_peg_1849 or fig_6666666_879901_peg_405.
- H2O + Palmitoyl-CoA (n-C16:0CoA) → CoA + H+ + Hexadecanoate (n-C16:0) in the cytosol. Fatty-acid-CoA thioesterase (hexadecanoate) (EC 3.1.2.22), encoded by fig_6666666_879901_peg_2524 or fig_6666666_879901_peg_3310.
- ATP [cytosol] + CoA [cytosol] + H+ [periplasm] + Hexadecenoate (n-C16:1) [periplasm] → AMP [cytosol] + H+ [cytosol] + Hexadecenoyl-CoA (n-C16:1CoA) [cytosol] + Diphosphate [cytosol]. Fatty-acid-CoA ligase (hexadecenoate transport via vectoral Co-A coupling), encoded by fig_6666666_879901_peg_405.
- H2O + Hexadecenoyl-CoA (n-C16:1CoA) → CoA + H+ + Hexadecenoate (n-C16:1) in the cytosol. Fatty-acid-CoA thioesterase (hexadecenoate), encoded by fig_6666666_879901_peg_2524 or fig_6666666_879901_peg_3310.
- ATP [cytosol] + CoA [cytosol] + H+ [periplasm] + Octadecanoate (n-C18:0) [periplasm] → AMP [cytosol] + H+ [cytosol] + Diphosphate [cytosol] + Stearoyl-CoA (n-C18:0CoA) [cytosol]. Fatty-acid-CoA ligase (octadecanoate transport via vectoral Co-A coupling), encoded by fig_6666666_879901_peg_405.
- H2O + Stearoyl-CoA (n-C18:0CoA) → CoA + H+ + Octadecanoate (n-C18:0) in the cytosol. Fatty-acid-CoA thioesterase (octadecanoate) (EC 3.1.2.2), encoded by fig_6666666_879901_peg_2524.
- ATP [cytosol] + CoA [cytosol] + H+ [periplasm] + Octadecenoate (n-C18:1) [periplasm] → AMP [cytosol] + H+ [cytosol] + Octadecenoyl-CoA (n-C18:1CoA) [cytosol] + Diphosphate [cytosol]. Fatty-acid-CoA ligase (octadecenoate transport via vectoral Co-A coupling), encoded by fig_6666666_879901_peg_405.
- H2O + Octadecenoyl-CoA (n-C18:1CoA) → CoA + H+ + Octadecenoate (n-C18:1) in the cytosol. Fatty-acid-CoA thioesterase (octadecenoate), encoded by fig_6666666_879901_peg_2524.
- ATP [cytosol] + CoA [cytosol] + H+ [periplasm] + Hexanoate (n-C6:0) [periplasm] → AMP [cytosol] + H+ [cytosol] + Hexanoyl-CoA (n-C6:0CoA) [cytosol] + Diphosphate [cytosol]. Fatty-acid-CoA ligase (hexanoate transport via vectoral Co-A coupling), encoded by fig_6666666_879901_peg_1828 or fig_6666666_879901_peg_1849 or fig_6666666_879901_peg_405.
- H2O + Hexanoyl-CoA (n-C6:0CoA) → CoA + H+ + Hexanoate (n-C6:0) in the cytosol. Fatty-acid-CoA thioesterase (hexanoate), encoded by fig_6666666_879901_peg_2524.
- ATP [cytosol] + CoA [cytosol] + H+ [periplasm] + Octanoate (n-C8:0) [periplasm] → AMP [cytosol] + H+ [cytosol] + Octanoyl-CoA (n-C8:0CoA) [cytosol] + Diphosphate [cytosol]. Fatty-acid-CoA ligase (octanoate transport via vectoral Co-A coupling), encoded by fig_6666666_879901_peg_1828 or fig_6666666_879901_peg_1849 or fig_6666666_879901_peg_405.
- H2O + Octanoyl-CoA (n-C8:0CoA) → CoA + H+ + Octanoate (n-C8:0) in the cytosol. Fatty-acid-CoA thioesterase (octanoate), encoded by fig_6666666_879901_peg_2524.
- Acetyl-CoA + D-Glucosamine 1-phosphate → N-Acetyl-D-glucosamine 1-phosphate + CoA + H+ in the cytosol. Glucosamine-1-phosphate N-acetyltransferase (EC 2.3.1.157), encoded by fig_6666666_879901_peg_1814 or fig_6666666_879901_peg_670.
- N-Acetyl-D-glucosamine 1-phosphate + H+ + UTP → Diphosphate + UDP-N-acetyl-D-glucosamine in the cytosol. UDP-N-acetylglucosamine diphosphorylase (EC 2.7.7.23), encoded by fig_6666666_879901_peg_1814 or fig_6666666_879901_peg_670.
- Phosphoenolpyruvate + UDP-N-acetyl-D-glucosamine → Phosphate + UDP-N-acetyl-3-O-(1-carboxyvinyl)-D-glucosamine in the cytosol. UDP-N-acetylglucosamine 1-carboxyvinyltransferase (EC 2.5.1.7), encoded by fig_6666666_879901_peg_3655.
- H+ + NADPH + UDP-N-acetyl-3-O-(1-carboxyvinyl)-D-glucosamine → NADP+ + UDP-N-acetylmuramate in the cytosol. UDP-N-acetylenolpyruvoylglucosamine reductase (EC 1.3.1.98), encoded by fig_6666666_879901_peg_1960.
- L-Alanine + ATP + UDP-N-acetylmuramate → ADP + H+ + Phosphate + UDP-N-acetylmuramoyl-L-alanine in the cytosol. UDP-N-acetylmuramoyl-L-alanine synthetase (EC 6.3.2.8), encoded by fig_6666666_879901_peg_3627.
- ATP + D-Glutamate + UDP-N-acetylmuramoyl-L-alanine → ADP + H+ + Phosphate + UDP-N-acetylmuramoyl-L-alanyl-D-glutamate in the cytosol. UDP-N-acetylmuramoyl-L-alanyl-D-glutamate synthetase (EC 6.3.2.9), encoded by fig_6666666_879901_peg_3630.
- Meso-2,6-Diaminoheptanedioate + ATP + UDP-N-acetylmuramoyl-L-alanyl-D-glutamate → ADP + H+ + Phosphate + UDP-N-acetylmuramoyl-L-alanyl-D-gamma-glutamyl-meso-2,6-diaminopimelate in the cytosol. UDP-N-acetylmuramoyl-L-alanyl-D-glutamyl-meso-2,6-diaminopimelate synthetase (EC 6.3.2.13), encoded by fig_6666666_879901_peg_291 or fig_6666666_879901_peg_3633.
- DTTP + D-Glucose 1-phosphate + H+ → DTDPglucose + Diphosphate in the cytosol. Glucose-1-phosphate thymidylyltransferase (EC 2.7.7.24), encoded by fig_6666666_879901_peg_2742 or fig_6666666_879901_peg_3855.
- DTDPglucose → DTDP-4-dehydro-6-deoxy-D-glucose + H2O in the cytosol. DTDPglucose 4,6-dehydratase (EC 4.2.1.46), encoded by fig_6666666_879901_peg_2743 or fig_6666666_879901_peg_3857 or fig_6666666_879901_peg_490.
- DTDP-4-dehydro-6-deoxy-D-glucose → DTDP-4-dehydro-6-deoxy-L-mannose in the cytosol. DTDP-4-dehydrorhamnose 3,5-epimerase (EC 5.1.3.13), encoded by fig_6666666_879901_peg_3854.
- DTDP-4-dehydro-6-deoxy-L-mannose + H+ + NADPH → DTDP-L-rhamnose + NADP+ in the cytosol. DTDP-4-dehydrorhamnose reductase (EC 1.1.1.133), encoded by fig_6666666_879901_peg_3856.
- D-Glucose 1-phosphate + H+ + UTP → Diphosphate + UDPglucose in the cytosol. UTP-glucose-1-phosphate uridylyltransferase (irreversible) (EC 2.7.7.9), encoded by fig_6666666_879901_peg_183.
- H2O + 2 NAD+ + UDPglucose → 3 H+ + 2 NADH + UDP-D-glucuronate in the cytosol. UDPglucose 6-dehydrogenase (EC 1.1.1.22), encoded by fig_6666666_879901_peg_1625 or fig_6666666_879901_peg_184.
- D-Fructose 6-phosphate + L-Glutamine → D-Glucosamine 6-phosphate + L-Glutamate in the cytosol. Glutamine-fructose-6-phosphate transaminase (EC 2.6.1.16), encoded by fig_6666666_879901_peg_3535 or fig_6666666_879901_peg_669.
- D-Glucosamine 1-phosphate ⇌ D-Glucosamine 6-phosphate in the cytosol. Phosphoglucosamine mutase (EC 5.4.2.10), encoded by fig_6666666_879901_peg_3151.
- D-Glutamate ⇌ L-Glutamate in the cytosol. Glutamate racemase (EC 5.1.1.3), encoded by fig_6666666_879901_peg_3600.
- H2O + Two disacharide linked murein units, pentapeptide crosslinked tetrapeptide (A2pm->D-ala) (middle of chain) → D-Alanine + Two disacharide linked murein units, tetrapeptide corsslinked tetrapeptide (A2pm->D-ala) (middle of chain) in the extracellular space. Murein D,D-carboxypeptidase (murein5px4p) (periplasm) (EC 3.4.16.4), encoded by fig_6666666_879901_peg_3188.
- H2O + Three disacharide linked murein units (pentapeptide crosslinked tetrapeptide (A2pm->D-ala) tetrapeptide corsslinked tetrapeptide (A2pm->D-ala)) (middle of chain) → D-Alanine + Three disacharide linked murein units (tetrapeptide crosslinked tetrapeptide (A2pm->D-ala) & tetrapeptide corsslinked tetrapeptide (A2pm->D-ala)) (middle of chain) in the extracellular space. Murein D,D-carboxypeptidase (murein5px4px4p) (periplasm) (EC 3.4.16.4), encoded by fig_6666666_879901_peg_3188.
- H2O + Two linked disacharide pentapeptide murein units (uncrosslinked, middle of chain) → D-Alanine + Two linked disacharide pentapeptide and tetrapeptide murein units (uncrosslinked, middle of chain) in the extracellular space. Murein D,D-carboxypeptidase (murein5p5p) (periplasm) (EC 3.4.16.4), encoded by fig_6666666_879901_peg_3188.
- H2O + Two linked disacharide pentapeptide and tetrapeptide murein units (uncrosslinked, middle of chain) → D-Alanine + Two linked disacharide tetrapeptide murein units (uncrosslinked, middle of chain) in the extracellular space. Murein D,D-carboxypeptidase (murein5p4p) (periplasm) (EC 3.4.16.4), encoded by fig_6666666_879901_peg_3188.
- H2O + Two linked disacharide pentapeptide and tripeptide murein units (uncrosslinked, middle of chain) → D-Alanine + Two linked disacharide tetrapeptide and tripeptide murein units (uncrosslinked, middle of chain) in the extracellular space. Murein D,D-carboxypeptidase (murein5p3p) (periplasm) (EC 3.4.16.4), encoded by fig_6666666_879901_peg_3188.
- H2O + 1D-myo-Inositol 1-phosphate → Myo-Inositol + Phosphate in the cytosol. Myo-inositol 1-phosphatase (EC 3.1.3.25), encoded by fig_6666666_879901_peg_1408 or fig_6666666_879901_peg_2887.
- H2O + Undecaprenyl diphosphate → H+ + Phosphate + Undecaprenyl phosphate in the cytosol. Undecaprenyl-diphosphatase, encoded by fig_6666666_879901_peg_140 or fig_6666666_879901_peg_672.
- H2O + Undecaprenyl diphosphate → H+ + Phosphate + Undecaprenyl phosphate in the extracellular space. Undecaprenyl-diphosphatase (periplasm), encoded by fig_6666666_879901_peg_672.
- GDP-D-mannose + H2O → GMP + 2 H+ + D-Mannose 1-phosphate in the cytosol. GDP-mannose phyrophosphatase (EC 3.6.1.21), no gene assigned.
- GDP + H+ + D-Mannose 1-phosphate → GDP-D-mannose + Phosphate in the cytosol. Mannose-1-phosphate guanylyltransferase (GDP) (EC 2.7.7.22), encoded by fig_6666666_879901_peg_1814 or fig_6666666_879901_peg_3977.

Genes: fig_6666666_879901_peg_1740, fig_6666666_879901_peg_602, fig_6666666_879901_peg_1496, fig_6666666_879901_peg_1976, fig_6666666_879901_peg_3264, fig_6666666_879901_peg_3955, fig_6666666_879901_peg_1847, fig_6666666_879901_peg_1979, fig_6666666_879901_peg_603, fig_6666666_879901_peg_897, fig_6666666_879901_peg_1505, fig_6666666_879901_peg_1977, fig_6666666_879901_peg_3626, fig_6666666_879901_peg_2519, fig_6666666_879901_peg_236, fig_6666666_879901_peg_2524, fig_6666666_879901_peg_3310, fig_6666666_879901_peg_1828, fig_6666666_879901_peg_1849, fig_6666666_879901_peg_405, fig_6666666_879901_peg_1814, fig_6666666_879901_peg_670, fig_6666666_879901_peg_2742, fig_6666666_879901_peg_3855, fig_6666666_879901_peg_183, fig_6666666_879901_peg_3535, fig_6666666_879901_peg_669, fig_6666666_879901_peg_3600, fig_6666666_879901_peg_3977, fig_6666666_879901_peg_3188, fig_6666666_879901_peg_1408, fig_6666666_879901_peg_2887, fig_6666666_879901_peg_3631, fig_6666666_879901_peg_3151, fig_6666666_879901_peg_3854, fig_6666666_879901_peg_3856, fig_6666666_879901_peg_2743, fig_6666666_879901_peg_3857, fig_6666666_879901_peg_490, fig_6666666_879901_peg_291, fig_6666666_879901_peg_3633, fig_6666666_879901_peg_3655, fig_6666666_879901_peg_3628, fig_6666666_879901_peg_3630, fig_6666666_879901_peg_3627, fig_6666666_879901_peg_1960, fig_6666666_879901_peg_140, fig_6666666_879901_peg_672, fig_6666666_879901_peg_1625, fig_6666666_879901_peg_184, fig_6666666_879901_peg_3632